Exchange and demand reactions in Dyadobacter psychrophilus
Subsystem of 651661.0 (lanl/friendlyNets), a genome-scale metabolic model of Dyadobacter psychrophilus. It holds 66 reactions.

Boundary reactions, extracellular space, both ways: H+; Adenosine; Fumarate; Nitrite; Succinate; Pb; Deoxyuridine; PPi; Cd2+; Cbl; Inosine; H2O; Ubiquinone-8; Ubiquinol-8; Cytidine; Ca2+; Cu2+; Thymidine; L-Arabinose; chromate; GLCN; NH3; K+; Glycerol; Phosphate; Deoxyadenosine; Uridine; D-Glucose; Deoxycytidine; Xylose; Deoxyguanosine; Glucuronate; Deoxyinosine; D-Galacturonate; Heme; Galactose; Fe2+; Thyminose; Na+; Mn2+; Co2+; 2-Oxoglutarate; Hg2+; D-Malate; Nitrate; D-Ribose; Mg; Sulfate; Vitamin B12; L-Rhamnose; Calomide; fe3; O2; CO2.
Boundary reactions, cytosol, leaves the system: Biomass; glycogen(n-1); S-Adenosyl-4-methylthio-2-oxobutanoate.
Boundary reactions, extracellular space, enters the system: Thiamin; Folate; GSH; Zn2+; Cl-; 1,2-Diacyl-sn-glycerol dioctadecanoyl; Ala-Ala; N-Acetylmuramate.
Boundary reactions, extracellular space, leaves the system: 7-8-Diaminononanoate.